Sulfur metabolism in Pseudomonas sp. UW4
Subsystem of Path2Models BMID000000142352, a genome-scale metabolic model of Pseudomonas sp. UW4. It holds 13 reactions and 16 genes.
The model assigns no subsystems; reactions are grouped by the KEGG pathway of their KEGG reaction, so a group may be only a fragment of its pathway. Arrows are two-way because the pipeline did not curate directions.

1. O3-acetyl-L-serine:hydrogen-sulfide 2-amino-2-carboxyethyltransferase, EC 2.5.1.47, 2.5.1.49, 2.5.1.65, 4.2.99.8
   acetate + L-cysteine zwitterion <=> O-acetyl-L-serine zwitterion + hydrogen sulfide  (intracellular)
   Genes: PputUW4_01177 or PputUW4_04003 or PputUW4_04107

2. acetyl-CoA:L-serine O-acetyltransferase, EC 2.3.1.30
   CoA + O-acetyl-L-serine zwitterion <=> acetyl-CoA(4-) + L-serine  (intracellular)
   Genes: PputUW4_00194 or PputUW4_00926

3. O4-succinyl-L-homoserine:hydrogen sulfide S-(3-amino-3-carboxypropyl)transferase, EC 2.5.1.-, 2.5.1.48, 4.2.99.9
   O-succinyl-L-homoserinate(1-) + hydrogen sulfide <=> homocysteine zwitterion + succinate(2-)  (intracellular)
   Genes: PputUW4_03436

4. Taurine, 2-oxoglutarate:O2 oxidoreductase (sulfite-forming), EC 1.14.11.17
   CO(2) + ammonioacetaldehyde + succinate(2-) + HSO(3)(-) <=> 2-oxoglutarate + taurine + dioxygen  (intracellular)
   Genes: PputUW4_00118 or PputUW4_00169 or PputUW4_00197 or PputUW4_00894

5. hydrogen-sulfide:NADP+ oxidoreductase, EC 1.8.1.2, 1.8.2.2
   3 H2O + 3 NADP(+) + hydrogen sulfide <=> 3 H(+) + 3 NADPH + HSO(3)(-)  (intracellular)
   Genes: PputUW4_00725 or PputUW4_02350

6. adenosine 3',5'-bisphosphate,sulfite:oxidized-thioredoxin oxidoreductase (3'-phosphoadenosine-5'-phosphosulfate -forming), EC 1.8.4.8
   H(+) + thioredoxin disulfide + adenosine 3',5'-bisphosphate + HSO(3)(-) <=> thioredoxin + 3'-phosphoadenosine-5'-phosphosulfate  (intracellular)
   Genes: PputUW4_03665

7. ATP:adenylylsulfate 3'-phosphotransferase, EC 2.7.1.25
   H(+) + 3'-phosphoadenosine-5'-phosphosulfate + ADP <=> adenosine 5'-phosphosulfate + ATP  (intracellular)
   Genes: PputUW4_00796 or PputUW4_00228

8. ATP:sulfate adenylyltransferase, EC 2.7.7.4
   H(+) + ATP + sulfate <=> diphosphate(3-) + adenosine 5'-phosphosulfate  (intracellular)
   Genes: PputUW4_00795 or PputUW4_00796

9. 3'-Phospho-5'-adenylyl sulfate 3'-phosphohydrolase, EC 3.1.3.7
   H2O + 3'-phosphoadenosine-5'-phosphosulfate <=> adenosine 5'-phosphosulfate + phosphate  (intracellular)
   Genes: PputUW4_00228 or PputUW4_00796

10. ADP:sulfate adenylyltransferase, EC 2.7.7.5
   H(+) + sulfate + ADP <=> adenosine 5'-phosphosulfate + phosphate  (intracellular)
   Genes: PputUW4_00795 or PputUW4_00796

11. Adenylylsulfate sulfohydrolase, EC 3.6.2.1
   H2O + adenosine 5'-phosphosulfate <=> 2 H(+) + AMP + sulfate  (intracellular)
   Genes: PputUW4_00795 or PputUW4_00796

12. Hydrogen-sulfide:ferredoxin oxidoreductase, EC 1.8.7.1
   8 H(+) + 3 reduced ferredoxin + HSO(3)(-) <=> 3 oxidized ferredoxin + 3 H2O + hydrogen sulfide  (intracellular)
   Genes: PputUW4_00725 or PputUW4_02350

13. hydrogen-sulfide:acceptor oxidoreductase, EC 1.8.99.1
   3 H2O + hydrogen sulfide + an oxidized electron acceptor <=> 6 H(+) + AH2 + HSO(3)(-)  (intracellular)
   Genes: PputUW4_00725 or PputUW4_02350